One subsystem of AGORA 1.03 Rhodococcus equi NBRC 101255 = C 701, a genome-scale metabolic model of Rhodococcus equi NBRC 101255 = C 701: 9 reactions and 13 genes.

1. Alanine dehydrogenase (EC 1.4.1.1)
   L-alanine + H2O + NAD+ <-> H+ + NADH + Ammonium + pyruvate  (cytosol)
   Genes: g.208134.CDS.3475

2. Alanine Racemase, EC 5.1.1.1
   L-alanine <-> D-alanine  (cytosol)
   Genes: g.208134.CDS.3727

3. D-alanine--D-alanine ligase (EC 6.3.2.4)
   2 D-alanine + ATP -> ADP + D-Alanyl-D-alanine + H+ + phosphate  (cytosol)
   Genes: unknown gene

4. N-Acetyl-L-Aspartate Amidohydrolase, EC 3.5.1.14, 3.5.1.15
   N-acetyl-L-aspartate(2-) + H2O -> acetate + L-aspartate(1-)  (cytosol)
   Genes: g.208134.CDS.1034 or g.208134.CDS.2202

5. Argininosuccinate Synthase, EC 6.3.4.5
   L-aspartate(1-) + ATP + L-citrulline -> AMP + N(omega)-(L-Arginino)succinate + H+ + Diphosphate  (cytosol)
   Genes: g.208134.CDS.2432

6. Argininosuccinate Lyase, EC 4.3.2.1
   N(omega)-(L-Arginino)succinate <-> L-argininium(1+) + Fumarate  (cytosol)
   Genes: g.208134.CDS.2165

7. Asparagine Synthase (Glutamine-Hydrolysing), EC 6.3.5.4
   L-aspartate(1-) + ATP + L-glutamine + H2O -> AMP + L-asparagine + L-glutamate(1-) + H+ + Diphosphate  (cytosol)
   Genes: g.208134.CDS.560 or g.208134.CDS.2901

8. L-Asparagine Amidohydrolase / Cyanoamino Acid Metabolism / Nitrogen Metabolism Ec:3.5.1.1 Ec:3.5.1.38
   L-asparagine + H2O -> L-aspartate(1-) + Ammonium  (cytosol)
   Genes: g.208134.CDS.417

9. Aspartate Transaminase, EC 2.6.1.1
   2-Oxoglutarate + L-aspartate(1-) <-> L-glutamate(1-) + Oxaloacetate  (cytosol)
   Genes: g.208134.CDS.4663 or g.208134.CDS.4098 or g.208134.CDS.4780 or g.208134.CDS.3725

Subsystem: Alanine and aspartate metabolism